One subsystem of SRR9220588.asm1 (Gibbons-Lab/2021_microbiome_course_data), a genome-scale metabolic model of an organism or community that the file does not name: 14 reactions and 14 genes.
The model file names no subsystems; reactions are grouped by the subsystem or pathway that their identifiers have in BiGG, VMH, KEGG or MetaCyc, so a group may be only a fragment of its pathway.

reaction | equation | compartment | EC | gene rule | PMID
6PHBG_2 | Cellobiose 6 phosphate C12H21O14P + H2O -> D-Glucose 6-phosphate + D-Glucose + 2 H+ | cytosol | - | k141_45_55 or k141_52_42 | -
Beta-fructofuranosidase | H2O + Alpha,alpha'-Trehalose 6-phosphate <-> D-Fructose + D-Glucose 6-phosphate | cytosol | - | k141_236_21 | -
Maltose 6  phosphate glucosidase | H2O + Maltose 6'-phosphate <-> D-Glucose 6-phosphate + D-Glucose | cytosol | 3.2.1.122 | k141_236_21 or k141_45_55 | -
Beta-glucosidase | Cellobiose + H2O <-> 2 D-Glucose | cytosol | 3.2.1.21, 3.2.1.74 | k141_64_24 or k141_73_17 | -
Glycogen synthase  ADPGlc   4 units | 4 ADPglucose -> 4 ADP + Glycogen 4 units linear glucan + 4 H+ | cytosol | - | k141_156_88 | -
1 4 alpha glucan branching enzyme  glyg4n   bglyg4n | Glycogen 4 units linear glucan -> Branching glycogen 4 units | cytosol | - | k141_156_91 | -
Glycogen phosphorylase  4 units | Branching glycogen 4 units + 4 Phosphate -> 4 D-Glucose 1-phosphate | cytosol | - | k141_156_87 | -
Glycogen debranching enzyme  bglyg4n   glyg4n | Branching glycogen 4 units -> Glycogen 4 units linear glucan | cytosol | - | k141_156_90 | -
Glycogen phosphorylase  4 units | Glycogen 4 units linear glucan + 4 Phosphate -> 4 D-Glucose 1-phosphate | cytosol | - | k141_156_87 | -
Isoamylase | Branching glycogen 4 units + H2O -> Maltotetraose | cytosol | - | k141_156_90 | -
Alpha glucosidase | H2O + Maltose -> 2 D-Glucose | cytosol | 3.2.1.20 | k141_207_12 or k141_210_34 | -
Maltose phosphorylase | Maltose + Phosphate -> Beta D Glucose 1 phosphate + D-Glucose | cytosol | 2.4.1.8 | k141_261_62 | -
PGMT_2 | Beta D Glucose 1 phosphate -> D-Glucose 6-phosphate | cytosol | - | k141_261_63 | -
MNXR86162 | Maltose + Phosphate -> H2O + Maltose 6'-phosphate | cytosol | - | k141_145_39 | -

Subsystem: Starch and sucrose metabolism